Path2Models BMID000000141762: Phenylalanine, tyrosine and tryptophan biosynthesis
Organism: Chlorobium phaeobacteroides (strain BS1)
29 reactions and 38 genes.
The model assigns no subsystems; reactions are grouped by the KEGG pathway of their KEGG reaction, so a group may be only a fragment of its pathway. Arrows are two-way because the pipeline did not curate directions.

- H2O + D-glyceraldehyde 3-phosphate + L-tryptophan zwitterion <=> L-serine + (1S,2R)-1-C-(indol-3-yl)glycerol 3-phosphate(2-) in the intracellular. L-serine hydro-lyase [adding 1-C-(indol-3-yl)glycerol 3-phosphate; L-tryptophan and glyceraldehyde-3-phosphate-forming] (EC 4.2.1.20), encoded by Cphamn1_0356 or Cphamn1_0776 or Cphamn1_0786 or MetaCyc_GHME_375_MONOMER or MetaCyc_GHME_801_MONOMER or MetaCyc_GHME_811_MONOMER.
- indole + D-glyceraldehyde 3-phosphate <=> (1S,2R)-1-C-(indol-3-yl)glycerol 3-phosphate(2-) in the intracellular. (1S,2R)-1-C-(indol-3-yl)glycerol 3-phosphate D-glyceraldehyde-3-phosphate-lyase (EC 4.1.2.8, 4.2.1.20), encoded by Cphamn1_0786 or MetaCyc_GHME_375_MONOMER or MetaCyc_GHME_801_MONOMER or MetaCyc_GHME_811_MONOMER.
- H(+) + 1-(2-carboxylatophenylamino)-1-deoxy-D-ribulose 5-phosphate(3-) <=> CO(2) + H2O + (1S,2R)-1-C-(indol-3-yl)glycerol 3-phosphate(2-) in the intracellular. 1-(2-Carboxyphenylamino)-1-deoxy-D-ribulose-5-phosphate carboxy-lyase(cyclizing) (EC 4.1.1.48), encoded by Cphamn1_0535 or MetaCyc_GHME_557_MONOMER.
- H(+) + prephenate <=> CO(2) + H2O + keto-phenylpyruvate in the intracellular. prephenate hydro-lyase (decarboxylating; phenylpyruvate-forming) (EC 1.3.1.12, 4.2.1.51, 4.2.1.91), encoded by Cphamn1_0541 or MetaCyc_GHME_563_MONOMER.
- H(+) + L-arogenate(1-) <=> CO(2) + H2O + L-phenylalanine in the intracellular. L-arogenate hydro-lyase (decarboxylating; L-phenylalanine-forming) (EC 4.2.1.51, 4.2.1.91), encoded by Cphamn1_0541.
- prephenate + NAD(+) <=> NADH(2-) + CO(2) + 3-(4-hydroxyphenyl)pyruvate in the intracellular. Prephenate:NAD+ oxidoreductase(decarboxylating) (EC 1.3.1.12, 1.3.1.43, 1.3.1.52), encoded by Cphamn1_2431 or MetaCyc_GHME_2484_MONOMER.
- 2-oxoglutarate + L-tyrosine zwitterion <=> 3-(4-hydroxyphenyl)pyruvate + L-glutamate in the intracellular. L-tyrosine:2-oxoglutarate aminotransferase (EC 2.6.1.1, 2.6.1.5, 2.6.1.57, 2.6.1.9), encoded by Cphamn1_1110 or Cphamn1_1096.
- CO(2) + 3-(4-hydroxyphenyl)pyruvate + NADPH <=> NADP(+) + prephenate in the intracellular. Prephenate:NADP+ oxidoreductase(decarboxylating) (EC 1.3.1.13, 1.3.1.43), encoded by Cphamn1_2431 or MetaCyc_GHME_2484_MONOMER.
- H(+) + NADPH + 3-Dehydroshikimate <=> NADP(+) + shikimate in the intracellular. Shikimate:NADP+ 3-oxidoreductase (EC 1.1.1.25, 1.1.1.282), encoded by Cphamn1_1774 or MetaCyc_GHME_1819_MONOMER.
- H(+) + 3-phosphoshikimate + ADP <=> ATP + shikimate in the intracellular. ATP:shikimate 3-phosphotransferase (EC 2.7.1.71), encoded by Cphamn1_0960 or MetaCyc_GHME_985_MONOMER.
- 3-Dehydroshikimate + pyrroloquinoline quinol(3-) <=> pyrroloquinoline quinone + shikimate in the intracellular. Shikimate:pyrroloquinoline-quinone 3-oxidoreductase (EC 1.1.5.8, 1.1.99.25), encoded by Cphamn1_1774.
- H(+) + NADH(2-) + 3-Dehydroshikimate <=> shikimate + NAD(+) in the intracellular. shikimate:NAD+ 3-oxidoreductase (EC 1.1.1.-, 1.1.1.25, 1.1.1.282), encoded by Cphamn1_1774.
- H2O + NAD(+) + L-phenylalanine <=> H(+) + NADH(2-) + NH4(+) + keto-phenylpyruvate in the intracellular. L-phenylalanine:NAD+ oxidoreductase (deaminating) (EC 1.4.1.20, 1.4.1.9), encoded by Cphamn1_1096 or Cphamn1_1110.
- H(+) + anthranilate + H2O + pyruvate <=> NH4(+) + chorismate(2-) in the intracellular. chorismate pyruvate-lyase (amino-accepting; anthranilate-forming) (EC 4.1.3.27), encoded by Cphamn1_0904 or Cphamn1_2048.
- chorismate(2-) + phosphate <=> 5-O-(1-carboxylatovinyl)-3-phosphonatoshikimate in the intracellular. 5-O-(1-Carboxyvinyl)-3-phosphoshikimate phosphate-lyase (chorismate-forming) (EC 4.2.3.5), encoded by Cphamn1_0922 or MetaCyc_GHME_947_MONOMER.
- 3-phosphoshikimate + phosphoenolpyruvate <=> 5-O-(1-carboxylatovinyl)-3-phosphonatoshikimate + phosphate in the intracellular. Phosphoenolpyruvate:3-phosphoshikimate 5-O-(1-carboxyvinyl)-transferase (EC 2.5.1.19), encoded by Cphamn1_2175 or MetaCyc_GHME_2227_MONOMER.
- H(+) + anthranilate + pyruvate + L-glutamate <=> chorismate(2-) + L-glutamine zwitterion in the intracellular. Chorismate pyruvate-lyase (amino-accepting) (EC 4.1.3.27), encoded by Cphamn1_0904 or Cphamn1_2048 or MetaCyc_GHME_929_MONOMER.
- chorismate(2-) <=> prephenate in the intracellular. Chorismate pyruvatemutase (EC 5.4.99.5), encoded by MetaCyc_GHME_2588_MONOMER.
- H2O + dioxygen + L-phenylalanine <=> NH4(+) + keto-phenylpyruvate + hydrogen peroxide in the intracellular. L-Phenylalanine:oxygen oxidoreductase (deaminating) (EC 1.4.3.2), encoded by Cphamn1_1096 or Cphamn1_1110.
- H(+) + H2O + dioxygen + L-tyrosine zwitterion <=> H(+) + NH4(+) + 3-(4-hydroxyphenyl)pyruvate + hydrogen peroxide in the intracellular. L-Tyrosine:oxygen oxidoreductase (deaminating) (EC 1.4.3.2), encoded by Cphamn1_1096 or Cphamn1_1110.
- pyruvate + L-tyrosine zwitterion <=> 3-(4-hydroxyphenyl)pyruvate + L-alanine zwitterion in the intracellular. L-tyrosine:pyruvate aminotransferase (EC 2.6.1.58), encoded by Cphamn1_1096 or Cphamn1_1110.
- pyruvate + L-phenylalanine <=> keto-phenylpyruvate + L-alanine zwitterion in the intracellular. L-phenylalanine:pyruvate aminotransferase (EC 2.6.1.58), encoded by Cphamn1_1096 or Cphamn1_1110.
- 2-oxoglutarate + L-phenylalanine <=> keto-phenylpyruvate + L-glutamate in the intracellular. L-Phenylalanine:2-oxoglutarate aminotransferase (EC 2.6.1.1, 2.6.1.24, 2.6.1.42, 2.6.1.5, 2.6.1.57, 2.6.1.58, 2.6.1.60, 2.6.1.7, 2.6.1.9), encoded by Cphamn1_1096 or Cphamn1_1110 or MetaCyc_GHME_1303_MONOMER.
- H2O + L-tryptophan zwitterion <=> indole + L-serine in the intracellular. L-serine hydro-lyase (adding indole; L-tryptophan-forming) (EC 4.2.1.122, 4.2.1.20), encoded by Cphamn1_0356 or Cphamn1_0776 or Cphamn1_0786 or MetaCyc_GHME_375_MONOMER or MetaCyc_GHME_801_MONOMER or MetaCyc_GHME_811_MONOMER.
- H2O + D-erythrose 4-phosphate(2-) + phosphoenolpyruvate <=> 7-phospho-2-dehydro-3-deoxy-D-arabino-heptonate + phosphate in the intracellular. Phosphoenolpyruvate:D-erythrose-4-phosphate C-(1-carboxyvinyl)transferase (phosphate hydrolysing, 2-carboxy-2-oxoethyl-forming) (EC 2.5.1.54, 4.1.2.15), encoded by Cphamn1_1126 or MetaCyc_GHME_1159_MONOMER.
- (-)-3-dehydroquinate + phosphate <=> 7-phospho-2-dehydro-3-deoxy-D-arabino-heptonate in the intracellular. 2-Dehydro-3-deoxy-D-arabino-heptonate 7-phosphate phosphate-lyase (cyclyzing) (EC 4.2.3.4, 4.6.1.3), encoded by Cphamn1_0959 or MetaCyc_GHME_984_MONOMER.
- anthranilate + 5-phosphoribosyl diphosphate <=> diphosphate(3-) + N-(5-phosphonato-beta-D-ribosyl)anthranilate in the intracellular. N-(5-Phospho-D-ribosyl)anthranilate:pyrophosphate phosphoribosyl-transferase (EC 2.4.2.18), encoded by Cphamn1_0603 or MetaCyc_GHME_2099_MONOMER or MetaCyc_GHME_625_MONOMER.
- N-(5-phosphonato-beta-D-ribosyl)anthranilate <=> 1-(2-carboxylatophenylamino)-1-deoxy-D-ribulose 5-phosphate(3-) in the intracellular. N-(5-Phospho-beta-D-ribosyl)anthranilate ketol-isomerase (EC 5.3.1.24), encoded by Cphamn1_1642 or MetaCyc_GHME_1686_MONOMER.
- H2O + 3-Dehydroshikimate <=> (-)-3-dehydroquinate in the intracellular. 3-Dehydroquinate hydro-lyase (EC 4.2.1.10), encoded by Cphamn1_1436 or MetaCyc_GHME_1473_MONOMER.